AGORA2 Lactobacillus sakei subsp sakei 23K, a genome-scale metabolic model of Lactobacillus sakei subsp sakei 23K: subsystems with one or two reactions
Reactions are grouped by the subsystem they have in other AGORA2 strains.

Benzoate degradation
- 2-Hydroxymuconate <-> 4-Oxalocrotonate in the cytoplasm. 4-oxalocrotonate tautomerase (EC 5.3.2.6), encoded by 314315.21.peg.874.
- 2-Carboxy-2,5-dihydro-5-oxofuran-2-acetate + proton -> 5-Oxo-4,5-dihydrofuran-2-acetate + Carbon dioxide in the cytoplasm. 4-carboxymuconolactone decarboxylase (EC 4.1.1.44), encoded by 314315.21.peg.1163.

Aminobenzoate degradation
- 4-hydroxybenzoate + proton <-> Carbon dioxide + Phenol in the cytoplasm. 4 hydroxybenzoate carboxy lyase phenol forming, no gene assigned.

Tryptophan metabolism
- 2 Acetyl-CoA <-> Acetoacetyl-CoA + Coenzyme A in the cytoplasm. Acetyl Coenzyme A C-Acetyltransferase (EC 2.3.1.9), encoded by 314315.21.peg.1455 or 314315.21.peg.1455.

Butanoate metabolism
- (S)-2-Acetolactate + proton -> (R)-Acetoin + Carbon dioxide in the cytoplasm. acetolactate decarboxylase (EC 4.1.1.5), encoded by 314315.21.peg.956.
- R R 2 3 Butanediol + Nicotinamide adenine dinucleotide <-> (R)-Acetoin + proton + Nicotinamide adenine dinucleotide - reduced in the cytoplasm. R R butanediol dehydrogenase (EC 1.1.1.4), encoded by 314315.21.peg.287.

Biotin metabolism
- Biotinyl-5-AMP + Diphosphate -> ATP + Biotin + proton in the cytoplasm. biotin-[acetyl-CoA-carboxylase] ligase, irreversible (EC 6.2.1.11, 6.3.4.9, 6.3.4.10, 6.3.4.11, 6.3.4.15), encoded by 314315.21.peg.805 or 314315.21.peg.1205.
- Holocarboxylase (biotin covalent bound to Lys residue of apoC) + ATP + Bicarbonate -> ADP + Carboxybiotin-carboxyl-carrier protein + proton + hydrogenphosphate in the cytoplasm. biotin-carboxyl-carrier-protein:carbon-dioxide ligase (ADP-forming), encoded by 314315.21.peg.799 and 314315.21.peg.801 and (314315.21.peg.805 or 314315.21.peg.1205) and (314315.21.peg.805 or 314315.21.peg.1205).

Oxidative phosphorylation
- 4 proton [cytoplasm] + 0.5 O2 [cytoplasm] + Ubiquinol-8 [cytoplasm] -> Water [cytoplasm] + 4 proton [extracellular] + Ubiquinone-8 [cytoplasm]. Cytochrome Cbb3 oxidase (Ubiquinol) (EC 1.10.3.10), no gene assigned.
- Water + Diphosphate -> proton + 2 hydrogenphosphate in the cytoplasm. Inorganic Diphosphatase (EC 3.6.1.1), encoded by 314315.21.peg.946.

Transport
- L-Carnitine [cytoplasm] + Sodium [cytoplasm] <-> L-Carnitine [extracellular] + Sodium [extracellular]. Carnitine Transport by Ct2, no gene assigned.

N-glycan degradation
- Dolichyl phosphate D-mannose, human liver homolog + 10 Water <-> dolichyl phosphate(2-) + 10 proton + 10 D-Mannose in the cytoplasm. Dolichyl-beta-D-mannosyl-phosphate dolichylphosphohydrolase, no gene assigned.

Heparan sulfate degradation
- Water + Lactulose -> D-Fructose + D-Galactose in the cytoplasm. B-galactosidase (Lactulose), encoded by 314315.12.1675_14.peg or 314315.12.1676_13.peg.

Glutamate metabolism
- D-Glutamate <-> L-glutamate in the cytoplasm. glutamate racemase (EC 5.1.1.3), encoded by 314315.12.398.peg.
- ATP + L-glutamate + Ammonium -> ADP + L-glutamine + proton + hydrogenphosphate in the cytoplasm. Glutamine Synthetase (EC 6.3.1.2), encoded by 314315.12.1286_18.peg.

tRNA Charging
- L-Glutamyl-tRNA(Glu) + proton + Nicotinamide adenine dinucleotide phosphate - reduced -> L-Glutamate 1-semialdehyde + Nicotinamide adenine dinucleotide phosphate + tRNA (Glu) in the cytoplasm. glutamyl-tRNA reductase (EC 1.2.1.70), no gene assigned.
- ATP + L-glutamate + tRNA (Glu) -> AMP + L-Glutamyl-tRNA(Glu) + Diphosphate in the cytoplasm. Glutamyl-tRNA synthetase (EC 6.1.1.17), encoded by 314315.21.peg.285.

Tetrahydrobiopterin metabolism
- GTP + Water -> 7,8-dihydroneopterin 3-triphosphate(4-) + Formate + proton in the cytoplasm. GTP Cyclohydrolase I (EC 3.5.4.16), encoded by 314315.12.1069_1.peg.

Miscellaneous
- Carbon dioxide + Water <-> proton + Bicarbonate in the cytoplasm. Carboxylic Acid Dissociation (EC 4.2.1.1), no gene assigned.

N-glycan metabolism
- dolichyl phosphate(2-) + GDP-alpha-D-mannose(2-) -> Dolichyl phosphate D-mannose, human liver homolog + GDP in the cytoplasm. GDPmannose:Dolichyl-Phosphate O-Beta-D-Mannosyltransferase (EC 2.4.1.83), no gene assigned.

Biosynthesis of siderophore group nonribosomal peptides
- Water + Isochorismate -> 2,3-Dihydro-2,3-dihydroxybenzoate + Pyruvate in the cytoplasm. isochorismatase (EC 3.3.2.1), encoded by 314315.21.peg.1813 or 314315.21.peg.175.

Unassigned
- proton + Oxaloacetate -> Carbon dioxide + Pyruvate in the cytoplasm. Oxaloacetate Decarboxylase (EC 1.1.1.38, 1.1.1.40, 4.1.1.-, 4.1.1.3), encoded by 314315.21.peg.1201 or 314315.21.peg.1202 or 314315.21.peg.1194.
- ATP + D-glycerate -> 3-Phospho-D-glycerate + ADP + proton in the cytoplasm. ATP:(R)-Glycerate 3-Phosphotransferase Ec:2.7.1.31, encoded by 314315.21.peg.694.

Aminophosphonate metabolism
- Water + Phosphonoacetaldehyde -> Acetaldehyde + hydrogenphosphate in the cytoplasm. phosphonoacetaldehyde hydrolase (EC 3.11.1.1), encoded by 314315.21.peg.1636.

Lipoate metabolism
- ATP + Lipoate <-> lipoyl-AMP(1-) + Diphosphate in the cytoplasm. RE1944 (EC 2.3.1.65), encoded by 314315.21.peg.1605 or 314315.21.peg.909.

Nucleotide sugar metabolism
- dTDP-glucose(2-) -> dTDP-4-dehydro-6-deoxy-alpha-D-glucose(2-) + Water in the cytoplasm. DTDPglucose 4, 6-Dehydratase (EC 4.2.1.46), encoded by 314315.21.peg.1464.

Others
- Water + Peptide-L-methionine + Oxidized thioredoxin <-> Peptide-L-methionine (R)-S-oxide + Reduced thioredoxin in the cytoplasm. Peptide-methionine thioredoxin-disulfide S-oxidoreductase, encoded by 314315.21.peg.842.

Sulfur metabolism
- proton + Nicotinamide adenine dinucleotide phosphate - reduced + Oxidized thioredoxin <-> Nicotinamide adenine dinucleotide phosphate + Reduced thioredoxin in the cytoplasm. Thioredoxin reductase (EC 1.8.1.9), encoded by 314315.21.peg.511 or 314315.21.peg.428 or 314315.21.peg.397.

Tyrosine metabolism
- Water + L-tyrosine -> Ammonium + Phenol + Pyruvate in the cytoplasm. L tyrosine phenol lyase deaminating pyruvate forming (EC 4.1.99.19), no gene assigned.
- 2-Oxoglutarate + L-tyrosine <-> 3-(4-hydroxyphenyl)pyruvate + L-glutamate in the cytoplasm. Tyrosine Transaminase (EC 2.6.1.1, 2.6.1.5, 2.6.1.57, 2.6.1.9), encoded by 314315.12.366_21.peg.